Cardiolipin Biosynthesis CL(14:0/14:0/18:1(11Z)/18:3(6Z,9Z,12Z)) (SMP0082741, PW083759)

Organism: Caenorhabditis elegans
Category: Metabolic

Summary
Cardiolipin (CL) is an important component of the inner mitochondrial membrane where it constitutes about 20% of the total lipid composition. It is essential for the optimal function of numerous enzymes that are involved in mitochondrial energy metabolism (Wikipedia). Cardiolipin biosynthesis occurs mainly in the mitochondria, but there also exists an alternative synthesis route for CDP-diacylglycerol that takes place in the endoplasmic reticulum. This second route may supplement this pathway. All membrane-localized enzymes are coloured dark green in the image. First, dihydroxyacetone phosphate (or glycerone phosphate) from glycolysis is used by the cytosolic enzyme glycerol-3-phosphate dehydrogenase [NAD(+)] to synthesize sn-glycerol 3-phosphate. Second, the mitochondrial outer membrane enzyme glycerol-3-phosphate acyltransferase esterifies an acyl-group to the sn-1 position of sn-glycerol 3-phosphate to form 1-acyl-sn-glycerol 3-phosphate (lysophosphatidic acid or LPA). Third, the enzyme 1-acyl-sn-glycerol-3-phosphate acyltransferase converts LPA into phosphatidic acid (PA or 1,2-diacyl-sn-glycerol 3-phosphate) by esterifying an acyl-group to the sn-2 position of the glycerol backbone. PA is then transferred to the inner mitochondrial membrane to continue cardiolipin synthesis. Fourth, magnesium-dependent phosphatidate cytidylyltransferase catalyzes the conversion of PA into CDP-diacylglycerol. Fifth, CDP-diacylglycerol--glycerol-3-phosphate 3-phosphatidyltransferase synthesizes phosphatidylglycerophosphate (PGP). Sixth, phosphatidylglycerophosphatase and protein-tyrosine phosphatase dephosphorylates PGP to form phosphatidylglycerol (PG). Last, cardiolipin synthase catalyzes the synthesis of cardiolipin by transferring a phosphatidyl group from a second CDP-diacylglycerol to PG.

Proteins
Probable glycerol-3-phosphate dehydrogenase 2 (gpdh-2, P34517); Probable cardiolipin synthase (CMP-forming) (crls-1, O01916); Uncharacterized protein (F13D11.3, Q19388); CDP-diacylglycerol--glycerol-3-phosphate 3-phosphatidyltransferase (pgs-1, Q9BL79); Phosphatidate cytidylyltransferase (cdgs-1, P53439); Putative 1-acyl-sn-glycerol-3-phosphate acyltransferase acl-1 (acl-1, Q93841); Probable glycerol-3-phosphate acyltransferase, mitochondrial (acl-6, Q22949)

Metabolites
CDP-DG(14:0/14:0); CDP-DG(18:1(11Z)/18:3(6Z,9Z,12Z)); CL(14:0/14:0/18:1(11Z)/18:3(6Z,9Z,12Z)); Coenzyme A; Cytidine monophosphate; Cytidine triphosphate; Dihydroxyacetone phosphate; Glycerol 3-phosphate; Hydrogen Ion; LPA(14:0/0:0); NAD; NADH; PA(14:0/14:0); PG(14:0/14:0); PGP(14:0/14:0); Phosphate; Pyrophosphate; Tetradecanoyl-CoA; Water

Steps
1. NADH + Dihydroxyacetone phosphate + Hydrogen Ion => NAD + Glycerol 3-phosphate; catalysed by Glycerol-3-phosphate dehydrogenase [NAD(+)], cytoplasmic (gpdh-2)
2. Tetradecanoyl-CoA + Glycerol 3-phosphate => Coenzyme A + LPA(14:0/0:0); catalysed by Probable glycerol-3-phosphate acyltransferase, mitochondrial (acl-6)
3. LPA(14:0/0:0) + Tetradecanoyl-CoA => Coenzyme A + PA(14:0/14:0); catalysed by Putative 1-acyl-sn-glycerol-3-phosphate acyltransferase acl-1 (acl-1)
4. Transport: PA(14:0/14:0) [Mitochondrial Outer Membrane] => PA(14:0/14:0) [Mitochondrial Inner Membrane]
5. PA(14:0/14:0) + Cytidine triphosphate => CDP-DG(14:0/14:0) + Pyrophosphate; catalysed by Phosphatidate cytidylyltransferase (cdgs-1); EC 2.7.7.41
6. CDP-DG(14:0/14:0) + Glycerol 3-phosphate => Cytidine monophosphate + PGP(14:0/14:0); catalysed by CDP-diacylglycerol--glycerol-3-phosphate 3-phosphatidyltransferase (pgs-1); EC 2.7.8.5
7. Water + PGP(14:0/14:0) => PG(14:0/14:0) + Phosphate; catalysed by Uncharacterized protein (F13D11.3)
8. PG(14:0/14:0) + CDP-DG(18:1(11Z)/18:3(6Z,9Z,12Z)) => Cytidine monophosphate + CL(14:0/14:0/18:1(11Z)/18:3(6Z,9Z,12Z)); catalysed by Probable cardiolipin synthase (CMP-forming) (crls-1)

Linked pathways
Glycolysis via Dihydroxyacetone phosphate